AGORA2 Salmonella enterica subsp enterica serovar Agona str 49 E 09: Glycerophospholipid metabolism (part 1 of 2)
Organism: Salmonella enterica subsp enterica serovar Agona str 49 E 09
199 reactions and 65 genes.

1. 2-Acyl-1-(1-alkenyl)-sn-glycero-3-phosphate hydrolase
   2-Acyl-1-(1-Alkenyl)-Sn-Glycero-3-Phosphate + Water <-> 1-Alkenyl-2-acylglycerol + 2 proton + hydrogenphosphate  (cytosol)
   Genes: WP_000830109.1

2. CDPcholine:1-alkenyl-2-acylglycerol cholinephosphotransferase
   1-Alkenyl-2-acylglycerol + CDPcholine <-> Choline plasmalogen + CMP + proton  (cytosol)
   Genes: WP_000040012.1

3. 1-Alkyl-2-acylglycerol: choline phosphotransferase
   1-alkyl 2-acylglycerol + CDPcholine <-> 1-alkyl 2-acylglycerol 3-phosphocholine + CMP + Water + proton  (cytosol)
   Genes: WP_000052221.1

4. Acetyl-CoA:1-alkyl-sn-glycero-3-phosphate 2-O-acetyltransferase
   1-alkyl-sn-glycerol 3-phosphate(1-) + Acetyl-CoA + proton <-> 2-Acetyl-1-alkyl-sn-glycero-3-phosphate + Coenzyme A  (cytosol)
   Genes: SA49_RS14690 or WP_001263885.1

5. 14-methyl-hexa-decanoyl-ACP[acyl-carrier-protein] transferase, EC 2.3.1.180
   14-methyl-hexa-decanoyl-ACP + Coenzyme A <-> acyl carrier protein + fa12coa,Anteiso-C17:0 CoA Anteisoheptadecanoyl-CoA  (cytosol)
   Genes: SA49_RS15225

6. 2-methylbutanoyl-CoA[acyl-carrier-protein] transferase, EC 2.3.1.180
   2-methylbutanoyl-CoA(4-) + acyl carrier protein <-> 2-methylbutanoyl-ACP,2-methylbutyryl-ACP + Coenzyme A  (cytosol)
   Genes: SA49_RS15225

7. 12-methyl-tetra-decanoyl-ACP[acyl-carrier-protein] transferase, EC 2.3.1.180
   12-methyl-tetra-decanoyl-ACP + Coenzyme A <-> acyl carrier protein + fa4coa,Anteiso-C15:0 CoA Anteisopentadecanoyl-CoA  (cytosol)
   Genes: SA49_RS15225

8. 2-methylpropionyl-CoA[acyl-carrier-protein] transferase, EC 2.3.1.180
   acyl carrier protein + isobutyryl-CoA(4-) <-> 2-methylpropionyl-ACP,isobutyryl-ACP + Coenzyme A  (cytosol)
   Genes: SA49_RS15225

9. 14-methyl-pentadecanoyl-ACP[acyl-carrier-protein] transferase, EC 2.3.1.180
   14-methyl-pentadecanoyl-ACP + Coenzyme A <-> acyl carrier protein + fa6coa,Iso-C16:0 CoA Isohexadecanoyl-CoA  (cytosol)
   Genes: SA49_RS15225

10. 15-methyl-hexa-decanoyl-ACP[acyl-carrier-protein] transferase, EC 2.3.1.180
   15-methyl-hexa-decanoyl-ACP + Coenzyme A <-> acyl carrier protein + fa11coa, Iso-C17:0 CoA Isoheptadecanoyl-CoA  (cytosol)
   Genes: SA49_RS15225

11. 13-methyl-tetra-decanoyl-ACP[acyl-carrier-protein] transferase, EC 2.3.1.180
   13-methyl-tetra-decanoyl-ACP + Coenzyme A <-> acyl carrier protein + fa3coa,Iso-C15:0 CoA Isopentadecanoyl-CoA  (cytosol)
   Genes: SA49_RS15225

12. 12-methyl-tridecanoyl-ACP[acyl-carrier-protein] transferase, EC 2.3.1.180
   12-methyl-tridecanoyl-ACP + Coenzyme A <-> acyl carrier protein + fa1coa,Iso-C14:0 CoA Isotetradecanoyl-CoA  (cytosol)
   Genes: SA49_RS15225

13. 3-methylbutanoyl-CoA[acyl-carrier-protein] transferase, EC 2.3.1.180
   acyl carrier protein + Isovaleryl-CoA <-> 3-methylbutanoyl-ACP,isovaleryl-ACP + Coenzyme A  (cytosol)
   Genes: SA49_RS15225

14. hexadecanoyl-ACP[acyl-carrier-protein] transferase, EC 2.3.1.180
   Coenzyme A + Palmitoyl-ACP (n-C16:0ACP) <-> acyl carrier protein + Palmitoyl-CoA (n-C16:0CoA)  (cytosol)
   Genes: SA49_RS15225

15. stearyl-ACP[acyl-carrier-protein] transferase, EC 2.3.1.180
   Coenzyme A + Octadecanoyl-ACP (n-C18:0ACP) <-> acyl carrier protein + Stearoyl-CoA (n-C18:0CoA)  (cytosol)
   Genes: SA49_RS15225

16. tetradecanoyl-ACP[acyl-carrier-protein] transferase, EC 2.3.1.180
   Coenzyme A + Myristoyl-ACP (n-C14:0ACP) <-> acyl carrier protein + Tetradecanoyl-CoA (n-C14:0CoA)  (cytosol)
   Genes: SA49_RS15225

17. myristoyl-1-acylglycerol-3-phosphate O-acyltransferase, EC 2.3.1.51
   1-tetradecanoyl-sn-glycerol 3-phosphate + Tetradecanoyl-CoA (n-C14:0CoA) -> Coenzyme A + 1,2-ditetradecanoyl-sn-glycerol 3-phosphate  (cytosol)
   Genes: WP_000965730.1 or SA49_RS13350

18. CDP-diacylglycerol synthetase (n-C14:0), EC 2.7.7.41
   CTP + proton + 1,2-ditetradecanoyl-sn-glycerol 3-phosphate -> CDP-1,2-ditetradecanoylglycerol + Diphosphate  (cytosol)
   Genes: WP_000922422.1 or SA49_RS25385

19. Phosphatidylglycerol synthase (n-C14:0), EC 2.7.8.5
   CDP-1,2-ditetradecanoylglycerol + Glycerol 3-phosphate -> CMP + proton + Phosphatidylglycerophosphate (ditetradecanoyl, n-C14:0)  (cytosol)
   Genes: WP_001160192.1 or SA49_RS18695

20. phosphatidylglycerol phosphate phosphatase (n-C14:0), EC 3.1.3.27
   Water + Phosphatidylglycerophosphate (ditetradecanoyl, n-C14:0) -> Phosphatidylglycerol (ditetradecanoyl, n-C14:0) + hydrogenphosphate  (cytosol)
   Genes: (WP_000154063.1 or SA49_RS24855) or (SA49_RS17625 or WP_000948651.1)

21. myristoyl-cardiolipin synthase, EC 2.7.8.-
   2 Phosphatidylglycerol (ditetradecanoyl, n-C14:0) <-> cardiolipin (tetratetradecanoyl, n-C14:0) + Glycerol  (cytosol)
   Genes: SA49_RS17770

22. palmitoyl-cardiolipin synthase, EC 2.7.8.-
   2 Phosphatidylglycerol (dihexadecanoyl, n-C16:0) <-> cardiolipin (tetrahexadecanoyl, n-C16:0) + Glycerol  (cytosol)
   Genes: SA49_RS17770

23. stearoyl-cardiolipin synthase, EC 2.7.8.-
   2 Phosphatidylglycerol (dioctadecanoyl, n-C18:0) <-> cardiolipin (tetraoctadecanoyl, n-C18:0) + Glycerol  (cytosol)
   Genes: SA49_RS17770

24. anteisopentadecanoyl-cardiolipin synthase, EC 2.7.8.-
   2 Phosphatidylglycerol (12-methyl-tetradecanoyl, anteiso-C15) <-> cardiolipin (12-methyl-tetradecanoyl, anteiso-C15) + Glycerol  (cytosol)
   Genes: SA49_RS17770

25. anteisoheptadecanoyl-cardiolipin synthase, EC 2.7.8.-
   2 Phosphatidylglycerol (14-methyl-hexadecanoyl, anteiso-C17) <-> cardiolipin (14-methyl-hexadecanoyl, anteiso-C17) + Glycerol  (cytosol)
   Genes: SA49_RS17770

26. isotetradecanoyl-cardiolipin synthase, EC 2.7.8.-
   2 Phosphatidylglycerol (12-methyltridecanoyl, iso-C14) <-> cardiolipin (12-methyl-tridecanoyl, iso-C14) + Glycerol  (cytosol)
   Genes: SA49_RS17770

27. isopentadecanoyl-cardiolipin synthase, EC 2.7.8.-
   2 Phosphatidylglycerol (13-methyltetradecanoyl, iso-C15) <-> cardiolipin (13-methyl-tetradecanoyl, iso-C15) + Glycerol  (cytosol)
   Genes: SA49_RS17770

28. isohexadecanoyl-cardiolipin synthase, EC 2.7.8.-
   2 Phosphatidylglycerol (14-methylpentadecanoyl, iso-C16) <-> cardiolipin (14-methyl-pentadecanoyl, iso-C16) + Glycerol  (cytosol)
   Genes: SA49_RS17770

29. isoheptadecanoyl-cardiolipin synthase, EC 2.7.8.-
   2 Phosphatidylglycerol (15-methyl-hexadecanoyl, iso-C17) <-> cardiolipin (15-methyl-hexadecanoyl, iso-C17) + Glycerol  (cytosol)
   Genes: SA49_RS17770

30. Glycerol dehydrogenase, EC 1.1.1.6
   Glycerol + Nicotinamide adenine dinucleotide -> glycerone + proton + Nicotinamide adenine dinucleotide - reduced  (cytosol)
   Genes: (SA49_RS11375 or SA49_RS10885 or SA49_RS24220 or WP_000374043.1 or WP_000258843.1) or (WP_000258843.1 or SA49_RS10885 or SA49_RS24220 or WP_000374043.1 or SA49_RS11375)

31. Glycerol Kinase, EC 2.7.1.30
   ATP + Glycerol -> ADP + Glycerol 3-phosphate + proton  (cytosol)
   Genes: WP_000136808.1 or SA49_RS24105

32. glycerol-3-phosphate acyltransferase (C12:0), EC 2.3.1.15
   Dodecanoyl-ACP (n-C12:0ACP) + Glycerol 3-phosphate -> 1-acyl-sn-glycerol 3-phosphate(2-) + acyl carrier protein  (cytosol)
   Genes: (SA49_RS23745 or WP_001272784.1) or (SA49_RS27395 and SA49_RS15235)

33. 1-tetradecanoyl-sn-glycerol 3-phosphate O-acyltransferase (n-C12:0), EC 2.3.1.51
   1-acyl-sn-glycerol 3-phosphate(2-) + Dodecanoyl-ACP (n-C12:0ACP) -> acyl carrier protein + 1,2-didodecanoyl-sn-glycerol 3-phosphate  (cytosol)
   Genes: SA49_RS13350 or WP_000965730.1

34. CDP-diacylglycerol synthetase (n-C12:0), EC 2.7.7.41
   CTP + proton + 1,2-didodecanoyl-sn-glycerol 3-phosphate -> CDP-1,2-didodecanoylglycerol + Diphosphate  (cytosol)
   Genes: SA49_RS25385 or WP_000922422.1

35. Phosphatidylglycerol synthase (n-C12:0), EC 2.7.8.5
   CDP-1,2-didodecanoylglycerol + Glycerol 3-phosphate -> CMP + proton + Phosphatidylglycerophosphate (didodecanoyl, n-C12:0)  (cytosol)
   Genes: WP_001160192.1 or SA49_RS18695

36. phosphatidylglycerol phosphate phosphatase (n-C14:0), EC 3.1.3.27
   Water + Phosphatidylglycerophosphate (didodecanoyl, n-C12:0) -> Phosphatidylglycerol (didodecanoyl, n-C12:0) + hydrogenphosphate  (cytosol)
   Genes: (WP_000154063.1 or SA49_RS24855) or (WP_000948651.1 or SA49_RS17625)

37. Phosphatidylserine syntase (n-C12:0), EC 2.7.8.8
   CDP-1,2-didodecanoylglycerol + L-serine -> CMP + proton + phosphatidylserine (didodecanoyl, n-C12:0)  (cytosol)
   Genes: SA49_RS21520

38. Phosphatidylserine decarboxylase (n-C12:0), EC 4.1.1.65
   proton + phosphatidylserine (didodecanoyl, n-C12:0) -> Carbon dioxide + phosphatidylethanolamine (didodecanoyl, n-C12:0)  (cytosol)
   Genes: SA49_RS21730

39. Lysophospholipase L1 (2-acylglycerophosphotidate, n-C12:0), EC 3.1.1.5
   1-acyl-sn-glycerol 3-phosphate(2-) + Water -> laurate + Glycerol 3-phosphate + proton  (cytosol)
   Genes: WP_000487685.1 or SA49_RS25600

40. glycerol-3-phosphate acyltransferase (C14:0), EC 2.3.1.15
   Glycerol 3-phosphate + Myristoyl-ACP (n-C14:0ACP) -> 1-tetradecanoyl-sn-glycerol 3-phosphate + acyl carrier protein  (cytosol)
   Genes: (WP_001272784.1 or SA49_RS23745) or (SA49_RS27395 and SA49_RS15235)

41. 1-tetradecanoyl-sn-glycerol 3-phosphate O-acyltransferase (n-C14:0), EC 2.3.1.51
   1-tetradecanoyl-sn-glycerol 3-phosphate + Myristoyl-ACP (n-C14:0ACP) -> acyl carrier protein + 1,2-ditetradecanoyl-sn-glycerol 3-phosphate  (cytosol)
   Genes: SA49_RS13350 or WP_000965730.1

42. Lysophospholipase L1 (2-acylglycerophosphotidate, n-C14:0), EC 3.1.1.5
   1-tetradecanoyl-sn-glycerol 3-phosphate + Water -> Glycerol 3-phosphate + proton + tetradecanoate (n-C14:0)  (cytosol)
   Genes: WP_000487685.1 or SA49_RS25600

43. glycerol-3-phosphate acyltransferase (C14:1), EC 2.3.1.15
   Glycerol 3-phosphate + cis-tetradec-7-enoyl-[acyl-carrier protein] (n-C14:1) -> 1-tetradec-7-enoyl-sn-glycerol 3-phosphate + acyl carrier protein  (cytosol)
   Genes: (SA49_RS23745 or WP_001272784.1) or (SA49_RS27395 and SA49_RS15235)

44. 1-tetradec-7-enoyl-sn-glycerol 3-phosphate O-acyltransferase (n-C14:1), EC 2.3.1.51
   1-tetradec-7-enoyl-sn-glycerol 3-phosphate + cis-tetradec-7-enoyl-[acyl-carrier protein] (n-C14:1) -> acyl carrier protein + 1,2-ditetradec-7-enoyl-sn-glycerol 3-phosphate  (cytosol)
   Genes: SA49_RS13350 or WP_000965730.1

45. CDP-diacylglycerol synthetase (n-C14:1), EC 2.7.7.41
   CTP + proton + 1,2-ditetradec-7-enoyl-sn-glycerol 3-phosphate -> CDP-1,2-ditetradec-7-enoylglycerol + Diphosphate  (cytosol)
   Genes: WP_000922422.1 or SA49_RS25385

46. Phosphatidylglycerol synthase (n-C14:1), EC 2.7.8.5
   CDP-1,2-ditetradec-7-enoylglycerol + Glycerol 3-phosphate -> CMP + proton + Phosphatidylglycerophosphate (ditetradec-7-enoyl, n-C14:1)  (cytosol)
   Genes: WP_001160192.1 or SA49_RS18695

47. phosphatidylglycerol phosphate phosphatase (n-C14:1), EC 3.1.3.27
   Water + Phosphatidylglycerophosphate (ditetradec-7-enoyl, n-C14:1) -> Phosphatidylglycerol (ditetradec-7-enoyl, n-C14:1) + hydrogenphosphate  (cytosol)
   Genes: (WP_000154063.1 or SA49_RS24855) or (WP_000948651.1 or SA49_RS17625)

48. Phosphatidylserine syntase (n-C14:1), EC 2.7.8.8
   CDP-1,2-ditetradec-7-enoylglycerol + L-serine -> CMP + proton + phosphatidylserine (ditetradec-7-enoyl, n-C14:1)  (cytosol)
   Genes: SA49_RS21520

49. Phosphatidylserine decarboxylase (n-C14:1), EC 4.1.1.65
   proton + phosphatidylserine (ditetradec-7-enoyl, n-C14:1) -> Carbon dioxide + phosphatidylethanolamine (ditetradec-7-enoyl, n-C14:1)  (cytosol)
   Genes: SA49_RS21730

50. Lysophospholipase L1 (2-acylglycerophosphotidate, n-C14:1), EC 3.1.1.5
   1-tetradec-7-enoyl-sn-glycerol 3-phosphate + Water -> Glycerol 3-phosphate + proton + tetradecenoate (n-C14:1)  (cytosol)
   Genes: WP_000487685.1 or SA49_RS25600

51. glycerol-3-phosphate acyltransferase (C16:0), EC 2.3.1.15
   Glycerol 3-phosphate + Palmitoyl-ACP (n-C16:0ACP) -> 1-hexadecanoyl-sn-glycerol 3-phosphate + acyl carrier protein  (cytosol)
   Genes: (SA49_RS23745 or WP_001272784.1) or (SA49_RS15235 and SA49_RS27395)

52. palmitoyl-1-acylglycerol-3-phosphate O-acyltransferase, EC 2.3.1.51
   1-hexadecanoyl-sn-glycerol 3-phosphate + Palmitoyl-CoA (n-C16:0CoA) -> Coenzyme A + 1,2-dihexadecanoyl-sn-glycerol 3-phosphate  (cytosol)
   Genes: SA49_RS13350 or WP_000965730.1

53. CDP-diacylglycerol synthetase (n-C16:0), EC 2.7.7.41
   CTP + proton + 1,2-dihexadecanoyl-sn-glycerol 3-phosphate -> CDP-1,2-dihexadecanoylglycerol + Diphosphate  (cytosol)
   Genes: SA49_RS25385 or WP_000922422.1

54. Phosphatidylglycerol synthase (n-C16:0), EC 2.7.8.5
   CDP-1,2-dihexadecanoylglycerol + Glycerol 3-phosphate -> CMP + proton + Phosphatidylglycerophosphate (dihexadecanoyl, n-C16:0)  (cytosol)
   Genes: SA49_RS18695 or WP_001160192.1

55. phosphatidylglycerol phosphate phosphatase (n-C16:0), EC 3.1.3.27
   Water + Phosphatidylglycerophosphate (dihexadecanoyl, n-C16:0) -> Phosphatidylglycerol (dihexadecanoyl, n-C16:0) + hydrogenphosphate  (cytosol)
   Genes: (SA49_RS24855 or WP_000154063.1) or (SA49_RS17625 or WP_000948651.1)

56. Phosphatidylserine syntase (n-C16:0), EC 2.7.8.8
   CDP-1,2-dihexadecanoylglycerol + L-serine -> CMP + proton + phosphatidylserine (dihexadecanoyl, n-C16:0)  (cytosol)
   Genes: SA49_RS21520

57. Phosphatidylserine decarboxylase (n-C16:0), EC 4.1.1.65
   proton + phosphatidylserine (dihexadecanoyl, n-C16:0) -> Carbon dioxide + phosphatidylethanolamine (dihexadecanoyl, n-C16:0)  (cytosol)
   Genes: SA49_RS21730

58. 1-hexadecanoyl-sn-glycerol 3-phosphate O-acyltransferase (n-C16:0), EC 2.3.1.51
   1-hexadecanoyl-sn-glycerol 3-phosphate + Palmitoyl-ACP (n-C16:0ACP) -> acyl carrier protein + 1,2-dihexadecanoyl-sn-glycerol 3-phosphate  (cytosol)
   Genes: WP_000965730.1 or SA49_RS13350

59. Lysophospholipase L1 (2-acylglycerophosphotidate, n-C16:0), EC 3.1.1.5
   1-hexadecanoyl-sn-glycerol 3-phosphate + Water -> Glycerol 3-phosphate + proton + Hexadecanoate (n-C16:0)  (cytosol)
   Genes: WP_000487685.1 or SA49_RS25600

60. glycerol-3-phosphate acyltransferase (C16:1), EC 2.3.1.15
   Glycerol 3-phosphate + cis-hexadec-9-enoyl-[acyl-carrier protein] (n-C16:1) -> 1-hexadec-9-enoyl-sn-glycerol 3-phosphate + acyl carrier protein  (cytosol)
   Genes: (WP_001272784.1 or SA49_RS23745) or (SA49_RS27395 and SA49_RS15235)

61. 1-hexadec-7-enoyl-sn-glycerol 3-phosphate O-acyltransferase (n-C16:1), EC 2.3.1.51
   1-hexadec-9-enoyl-sn-glycerol 3-phosphate + cis-hexadec-9-enoyl-[acyl-carrier protein] (n-C16:1) -> acyl carrier protein + 1,2-dihexadec-9-enoyl-sn-glycerol 3-phosphate  (cytosol)
   Genes: SA49_RS13350 or WP_000965730.1

62. CDP-diacylglycerol synthetase (n-C16:1), EC 2.7.7.41
   CTP + proton + 1,2-dihexadec-9-enoyl-sn-glycerol 3-phosphate -> CDP-1,2-dihexadec-9-enoylglycerol + Diphosphate  (cytosol)
   Genes: SA49_RS25385 or WP_000922422.1

63. Phosphatidylglycerol synthase (n-C16:1), EC 2.7.8.5
   CDP-1,2-dihexadec-9-enoylglycerol + Glycerol 3-phosphate -> CMP + proton + Phosphatidylglycerophosphate (dihexadec-9-enoyl, n-C16:1)  (cytosol)
   Genes: SA49_RS18695 or WP_001160192.1

64. phosphatidylglycerol phosphate phosphatase (n-C16:1), EC 3.1.3.27
   Water + Phosphatidylglycerophosphate (dihexadec-9-enoyl, n-C16:1) -> Phosphatidylglycerol (dihexadec-9-enoyl, n-C16:1) + hydrogenphosphate  (cytosol)
   Genes: (SA49_RS24855 or WP_000154063.1) or (SA49_RS17625 or WP_000948651.1)

65. Phosphatidylserine syntase (n-C16:1), EC 2.7.8.8
   CDP-1,2-dihexadec-9-enoylglycerol + L-serine -> CMP + proton + phosphatidylserine (dihexadec-9-enoyl, n-C16:1)  (cytosol)
   Genes: SA49_RS21520

66. Phosphatidylserine decarboxylase (n-C16:1), EC 4.1.1.65
   proton + phosphatidylserine (dihexadec-9-enoyl, n-C16:1) -> Carbon dioxide + phosphatidylethanolamine (dihexadec-9enoyl, n-C16:1)  (cytosol)
   Genes: SA49_RS21730

67. Lysophospholipase L1 (2-acylglycerophosphotidate, n-C16:1), EC 3.1.1.5
   1-hexadec-9-enoyl-sn-glycerol 3-phosphate + Water -> Glycerol 3-phosphate + proton + Hexadecenoate (n-C16:1)  (cytosol)
   Genes: WP_000487685.1 or SA49_RS25600

68. glycerol-3-phosphate acyltransferase (C18:0), EC 2.3.1.15
   Glycerol 3-phosphate + Octadecanoyl-ACP (n-C18:0ACP) -> 1-octadecanoyl-sn-glycerol 3-phosphate + acyl carrier protein  (cytosol)
   Genes: (WP_001272784.1 or SA49_RS23745) or (SA49_RS15235 and SA49_RS27395)

69. stearoyl-1-acylglycerol-3-phosphate O-acyltransferase, EC 2.3.1.51
   1-octadecanoyl-sn-glycerol 3-phosphate + Stearoyl-CoA (n-C18:0CoA) -> Coenzyme A + 1,2-dioctadecanoyl-sn-glycerol 3-phosphate  (cytosol)
   Genes: SA49_RS13350 or WP_000965730.1

70. CDP-diacylglycerol synthetase (n-C18:0), EC 2.7.7.41
   CTP + proton + 1,2-dioctadecanoyl-sn-glycerol 3-phosphate -> CDP-1,2-dioctadecanoylglycerol + Diphosphate  (cytosol)
   Genes: SA49_RS25385 or WP_000922422.1

71. Phosphatidylglycerol synthase (n-C18:0), EC 2.7.8.5
   CDP-1,2-dioctadecanoylglycerol + Glycerol 3-phosphate -> CMP + proton + Phosphatidylglycerophosphate (dioctadecanoyl, n-C18:0)  (cytosol)
   Genes: WP_001160192.1 or SA49_RS18695

72. phosphatidylglycerol phosphate phosphatase (n-C18:0), EC 3.1.3.27
   Water + Phosphatidylglycerophosphate (dioctadecanoyl, n-C18:0) -> Phosphatidylglycerol (dioctadecanoyl, n-C18:0) + hydrogenphosphate  (cytosol)
   Genes: (WP_000154063.1 or SA49_RS24855) or (SA49_RS17625 or WP_000948651.1)

73. Phosphatidylserine syntase (n-C18:0), EC 2.7.8.8
   CDP-1,2-dioctadecanoylglycerol + L-serine -> CMP + proton + phosphatidylserine (dioctadecanoyl, n-C18:0)  (cytosol)
   Genes: SA49_RS21520

74. Phosphatidylserine decarboxylase (n-C18:0), EC 4.1.1.65
   proton + phosphatidylserine (dioctadecanoyl, n-C18:0) -> Carbon dioxide + phosphatidylethanolamine (dioctadecanoyl, n-C18:0)  (cytosol)
   Genes: SA49_RS21730

75. 1-octadecanoyl-sn-glycerol 3-phosphate O-acyltransferase (n-C18:0), EC 2.3.1.51
   1-octadecanoyl-sn-glycerol 3-phosphate + Octadecanoyl-ACP (n-C18:0ACP) -> acyl carrier protein + 1,2-dioctadecanoyl-sn-glycerol 3-phosphate  (cytosol)
   Genes: SA49_RS13350 or WP_000965730.1

76. Lysophospholipase L1 (2-acylglycerophosphotidate, n-C18:0), EC 3.1.1.5
   1-octadecanoyl-sn-glycerol 3-phosphate + Water -> Glycerol 3-phosphate + proton + octadecanoate (n-C18:0)  (cytosol)
   Genes: SA49_RS25600 or WP_000487685.1

77. glycerol-3-phosphate acyltransferase (C18:1), EC 2.3.1.15
   Glycerol 3-phosphate + cis-octadec-11-enoyl-[acyl-carrier protein] (n-C18:1) -> 1-octadec-11-enoyl-sn-glycerol 3-phosphate + acyl carrier protein  (cytosol)
   Genes: (SA49_RS23745 or WP_001272784.1) or (SA49_RS15235 and SA49_RS27395)

78. 1-octadec-7-enoyl-sn-glycerol 3-phosphate O-acyltransferase (n-C18:1), EC 2.3.1.51
   1-octadec-11-enoyl-sn-glycerol 3-phosphate + cis-octadec-11-enoyl-[acyl-carrier protein] (n-C18:1) -> acyl carrier protein + 1,2-dioctadec-11-enoyl-sn-glycerol 3-phosphate  (cytosol)
   Genes: SA49_RS13350 or WP_000965730.1

79. CDP-diacylglycerol synthetase (n-C18:1), EC 2.7.7.41
   CTP + proton + 1,2-dioctadec-11-enoyl-sn-glycerol 3-phosphate -> CDP-1,2-dioctadec-11-enoylglycerol + Diphosphate  (cytosol)
   Genes: SA49_RS25385 or WP_000922422.1

80. Phosphatidylglycerol synthase (n-C18:1), EC 2.7.8.5
   CDP-1,2-dioctadec-11-enoylglycerol + Glycerol 3-phosphate -> CMP + proton + Phosphatidylglycerophosphate (dioctadec-11-enoyl, n-C18:1)  (cytosol)
   Genes: WP_001160192.1 or SA49_RS18695

81. phosphatidylglycerol phosphate phosphatase (n-C18:1), EC 3.1.3.27
   Water + Phosphatidylglycerophosphate (dioctadec-11-enoyl, n-C18:1) -> Phosphatidylglycerol (dioctadec-11-enoyl, n-C18:1) + hydrogenphosphate  (cytosol)
   Genes: (SA49_RS24855 or WP_000154063.1) or (WP_000948651.1 or SA49_RS17625)

82. Phosphatidylserine syntase (n-C18:1), EC 2.7.8.8
   CDP-1,2-dioctadec-11-enoylglycerol + L-serine -> CMP + proton + phosphatidylserine (dioctadec-11-enoyl, n-C18:1)  (cytosol)
   Genes: SA49_RS21520

83. Phosphatidylserine decarboxylase (n-C18:1), EC 4.1.1.65
   proton + phosphatidylserine (dioctadec-11-enoyl, n-C18:1) -> Carbon dioxide + phosphatidylethanolamine (dioctadec-11-enoyl, n-C18:1)  (cytosol)
   Genes: SA49_RS21730

84. Lysophospholipase L1 (2-acylglycerophosphotidate, n-C18:1), EC 3.1.1.5
   1-octadec-11-enoyl-sn-glycerol 3-phosphate + Water -> Glycerol 3-phosphate + proton + octadecenoate (n-C18:1)  (cytosol)
   Genes: SA49_RS25600 or WP_000487685.1

85. anteisopentadecanoyl-glycerol-3-phosphate O-acyltransferase, EC 2.3.1.15
   fa4coa,Anteiso-C15:0 CoA Anteisopentadecanoyl-CoA + Glycerol 3-phosphate + proton -> 1-anteisopentadecanoyl-sn-glycerol 3-phosphate (12-methyl-tetradecanoyl, anteiso-C15) + Coenzyme A  (cytosol)
   Genes: (WP_001272784.1 or SA49_RS23745) or (SA49_RS27395 and SA49_RS15235)

86. anteisopentadecanoyl-1-acylglycerol-3-phosphate O-acyltransferase, EC 2.3.1.51
   1-anteisopentadecanoyl-sn-glycerol 3-phosphate (12-methyl-tetradecanoyl, anteiso-C15) + fa4coa,Anteiso-C15:0 CoA Anteisopentadecanoyl-CoA -> Coenzyme A + proton + 1,2-dianteisopentadecanoyl-sn-glycerol 3-phosphate (12-methyl-tetradecanoyl, anteiso-C15)  (cytosol)
   Genes: WP_000965730.1 or SA49_RS13350

87. anteisopentadecanoyl-phosphatidate cytidylyltransferase, EC 2.7.7.41
   CTP + proton + 1,2-dianteisopentadecanoyl-sn-glycerol 3-phosphate (12-methyl-tetradecanoyl, anteiso-C15) -> CDP-1,2-dianteisopentadecanoylglycerol (12-methyl-tetradecanoyl, anteiso-C15) + Diphosphate  (cytosol)
   Genes: WP_000922422.1 or SA49_RS25385

88. anteisopentadecanoyl-CDPdiacylglycerolsn-glycerol-3-phosphate 3-phosphatidyltransferase, EC 2.7.8.5
   CDP-1,2-dianteisopentadecanoylglycerol (12-methyl-tetradecanoyl, anteiso-C15) + Glycerol 3-phosphate -> CMP + proton + Phosphatidylglycerophosphate (12-methyl-tetradecanoyl, anteiso-C15)  (cytosol)
   Genes: SA49_RS18695 or WP_001160192.1

89. anteisopentadecanoyl-Phosphatidylglycerophosphate phosphohydrolase, EC 3.1.3.27
   Water + Phosphatidylglycerophosphate (12-methyl-tetradecanoyl, anteiso-C15) -> Phosphatidylglycerol (12-methyl-tetradecanoyl, anteiso-C15) + hydrogenphosphate  (cytosol)
   Genes: (WP_000154063.1 or SA49_RS24855) or (SA49_RS17625 or WP_000948651.1)

90. anteisopentadecanoyl-CDPdiacylglycerol-serine O-phosphatidyltransferase, EC 2.7.8.8
   CDP-1,2-dianteisopentadecanoylglycerol (12-methyl-tetradecanoyl, anteiso-C15) + L-serine -> CMP + proton + Phosphatidylserine (12-methyl-tetradecanoyl, anteiso-C15)  (cytosol)
   Genes: SA49_RS21520

91. anteisopentadecanoyl-phosphatidylserine decarboxylase, EC 4.1.1.65
   proton + Phosphatidylserine (12-methyl-tetradecanoyl, anteiso-C15) -> Carbon dioxide + Phosphatidylethanolamine (12-methyl-tetradecanoyl, anteiso-C15)  (cytosol)
   Genes: SA49_RS21730

92. anteisoheptadecanoyl-glycerol-3-phosphate O-acyltransferase, EC 2.3.1.15
   fa12coa,Anteiso-C17:0 CoA Anteisoheptadecanoyl-CoA + Glycerol 3-phosphate -> 1-anteisoheptadecanoyl-sn-glycerol 3-phosphate (14-methyl-hexadecanoyl, anteiso-C17) + Coenzyme A  (cytosol)
   Genes: (SA49_RS23745 or WP_001272784.1) or (SA49_RS15235 and SA49_RS27395)

93. anteisoheptadecanoyl-1-acylglycerol-3-phosphate O-acyltransferase, EC 2.3.1.51
   1-anteisoheptadecanoyl-sn-glycerol 3-phosphate (14-methyl-hexadecanoyl, anteiso-C17) + fa12coa,Anteiso-C17:0 CoA Anteisoheptadecanoyl-CoA -> Coenzyme A + 1,2-dianteisoheptadecanoyl-sn-glycerol 3-phosphate (14-methyl-hexadecanoyl, anteiso-C17)  (cytosol)
   Genes: SA49_RS13350 or WP_000965730.1

94. anteisoheptadecanoyl-phosphatidate cytidylyltransferase, EC 2.7.7.41
   CTP + proton + 1,2-dianteisoheptadecanoyl-sn-glycerol 3-phosphate (14-methyl-hexadecanoyl, anteiso-C17) -> CDP-1,2-dianteisoheptadecanoylglycerol (14-methyl-hexadecanoyl, anteiso-C17) + Diphosphate  (cytosol)
   Genes: WP_000922422.1 or SA49_RS25385

95. anteisoheptadecanoyl-CDPdiacylglycerolsn-glycerol-3-phosphate 3-phosphatidyltransferase, EC 2.7.8.5
   CDP-1,2-dianteisoheptadecanoylglycerol (14-methyl-hexadecanoyl, anteiso-C17) + Glycerol 3-phosphate -> CMP + proton + Phosphatidylglycerophosphate (14-methyl-hexadecanoyl, anteiso-C17)  (cytosol)
   Genes: WP_001160192.1 or SA49_RS18695

96. anteisoheptadecanoyl-Phosphatidylglycerophosphate phosphohydrolase, EC 3.1.3.27
   Water + Phosphatidylglycerophosphate (14-methyl-hexadecanoyl, anteiso-C17) -> Phosphatidylglycerol (14-methyl-hexadecanoyl, anteiso-C17) + hydrogenphosphate  (cytosol)
   Genes: (WP_000154063.1 or SA49_RS24855) or (SA49_RS17625 or WP_000948651.1)

97. anteisoheptadecanoyl-CDPdiacylglycerol-serine O-phosphatidyltransferase, EC 2.7.8.8
   CDP-1,2-dianteisoheptadecanoylglycerol (14-methyl-hexadecanoyl, anteiso-C17) + L-serine -> CMP + proton + Phosphatidylserine (14-methyl-hexadecanoyl, anteiso-C17)  (cytosol)
   Genes: SA49_RS21520

98. anteisoheptadecanoyl-phosphatidylserine decarboxylase, EC 4.1.1.65
   proton + Phosphatidylserine (14-methyl-hexadecanoyl, anteiso-C17) -> Carbon dioxide + Phosphatidylethanolamine (14-methyl-hexadecanoyl, anteiso-C17)  (cytosol)
   Genes: SA49_RS21730

99. isotetradecanoyl-glycerol-3-phosphate O-acyltransferase, EC 2.3.1.15
   Glycerol 3-phosphate + proton + fa1coa,Iso-C14:0 CoA Isotetradecanoyl-CoA -> 1-isotetradecanoyl-sn-glycerol 3-phosphate (12-methyl-tridecanoyl, iso-C14) + Coenzyme A  (cytosol)
   Genes: (WP_001272784.1 or SA49_RS23745) or (SA49_RS27395 and SA49_RS15235)

100. isotetradecanoyl-1-acylglycerol-3-phosphate O-acyltransferase, EC 2.3.1.51
   1-isotetradecanoyl-sn-glycerol 3-phosphate (12-methyl-tridecanoyl, iso-C14) + fa1coa,Iso-C14:0 CoA Isotetradecanoyl-CoA -> Coenzyme A + proton + 1,2-diisotetradecanoyl-sn-glycerol 3-phosphate (12-methyl-tridecanoyl, iso-C14)  (cytosol)
   Genes: WP_000965730.1 or SA49_RS13350

101. isotetradecanoyl-phosphatidate cytidylyltransferase, EC 2.7.7.41
   CTP + proton + 1,2-diisotetradecanoyl-sn-glycerol 3-phosphate (12-methyl-tridecanoyl, iso-C14) -> CDP-1,2-diisotetradecanoylglycerol (12-methyl-tridecanoyl, iso-C14) + Diphosphate  (cytosol)
   Genes: SA49_RS25385 or WP_000922422.1